One subsystem of KBase model GCF_000737325.1, a genome-scale metabolic model of Sandaracinus amylolyticus: 7 reactions and 9 genes.
The model file names no subsystems; reactions are grouped by the subsystem or pathway that their identifiers have in BiGG, VMH, KEGG or MetaCyc, so a group may be only a fragment of its pathway.

reaction | equation | compartment | EC | gene rule | PMID
5,10-methylenetetrahydrofolate:NADP+ oxidoreductase | NADP + 5-10-Methylenetetrahydrofolate ⇌ NADPH + 5-10-Methenyltetrahydrofolate | cytosol | 1.5.1.5 | DB32_RS18240 | -
5,10-Methenyltetrahydrofolate 5-hydrolase(decyclizing) | H2O + 5-10-Methenyltetrahydrofolate ⇌ H+ + 10-Formyltetrahydrofolate | cytosol | 3.5.4.9 | DB32_RS25695 or DB32_RS18240 | -
Formate:tetrahydrofolate ligase (ADP-forming) | ATP + Formate + Tetrahydrofolate ⇌ ADP + Phosphate + 10-Formyltetrahydrofolate | cytosol | 6.3.4.3 | DB32_RS25695 | -
5-Formyltetrahydrofolate cyclo-ligase (ADP-forming) | ATP + 5-Formyltetrahydrofolate → ADP + Phosphate + 5-10-Methenyltetrahydrofolate | cytosol | 6.3.3.2 | DB32_RS14120 | -
5,6,7,8-Tetrahydrofolate:NADP+ oxidoreductase | NADP + Tetrahydrofolate ⇌ NADPH + H+ + Dihydrofolate | cytosol | 1.5.1.3 | DB32_RS05315 and DB32_RS17745 and DB32_RS29975 and DB32_RS39265 and DB32_RS06815 and DB32_RS42790 | -
Dihydrofolate:NADP+ oxidoreductase | NADP + Dihydrofolate ⇌ NADPH + H+ + Folate | cytosol | 1.5.1.3 | DB32_RS05315 and DB32_RS17745 and DB32_RS29975 and DB32_RS39265 and DB32_RS06815 and DB32_RS42790 | -
5-methyltetrahydrofolate:NADP+ oxidoreductase | NADPH + H+ + 5-10-Methylenetetrahydrofolate → NADP + 5-Methyltetrahydrofolate | cytosol | 1.5.1.20 | - | -

Genes: DB32_RS18240, DB32_RS25695, DB32_RS14120, DB32_RS05315, DB32_RS17745, DB32_RS29975, DB32_RS39265, DB32_RS06815, DB32_RS42790

Subsystem: One carbon pool by folate